Glycerophospholipid metabolism in Enterococcus faecalis B4270 (part 1 of 2)
Subsystem of AGORA2 Enterococcus faecalis B4270, a genome-scale metabolic model of Enterococcus faecalis B4270, version 2.01. It holds 155 reactions and 21 genes.

1. 14-methyl-hexa-decanoyl-ACP[acyl-carrier-protein] transferase (AIHPDCOATA), EC 2.3.1.180
   14-methyl-hexa-decanoyl-ACP + CoA ⇌ acyl carrier protein + fa12coa,Anteiso-C17:0 CoA Anteisoheptadecanoyl-CoA  (cytosol)
   Genes: SQG_RS19895
   MetaNetX MNXR53361

2. 2-methylbutanoyl-CoA[acyl-carrier-protein] transferase (2MBCOATA), EC 2.3.1.180
   2-methylbutanoyl-CoA(4-) + acyl carrier protein ⇌ 2-methylbutanoyl-ACP,2-methylbutyryl-ACP + CoA  (cytosol)
   Genes: SQG_RS19895
   MetaNetX MNXR53357

3. 12-methyl-tetra-decanoyl-ACP[acyl-carrier-protein] transferase (AIPDCOATA), EC 2.3.1.180
   12-methyl-tetra-decanoyl-ACP + CoA ⇌ acyl carrier protein + fa4coa,Anteiso-C15:0 CoA Anteisopentadecanoyl-CoA  (cytosol)
   Genes: SQG_RS19895
   MetaNetX MNXR53360

4. 2-methylpropionyl-CoA[acyl-carrier-protein] transferase (IBCOATA), EC 2.3.1.180
   acyl carrier protein + isobutyryl-CoA(4-) ⇌ 2-methylpropionyl-ACP,isobutyryl-ACP + CoA  (cytosol)
   Genes: SQG_RS19895
   MetaNetX MNXR53359

5. 14-methyl-pentadecanoyl-ACP[acyl-carrier-protein] transferase (IHDCOATA), EC 2.3.1.180
   14-methyl-pentadecanoyl-ACP + CoA ⇌ acyl carrier protein + fa6coa,Iso-C16:0 CoA Isohexadecanoyl-CoA  (cytosol)
   Genes: SQG_RS19895
   MetaNetX MNXR53365

6. 15-methyl-hexa-decanoyl-ACP[acyl-carrier-protein] transferase (IHPDCOATA), EC 2.3.1.180
   15-methyl-hexa-decanoyl-ACP + CoA ⇌ acyl carrier protein + fa11coa, Iso-C17:0 CoA Isoheptadecanoyl-CoA  (cytosol)
   Genes: SQG_RS19895
   MetaNetX MNXR53363

7. 13-methyl-tetra-decanoyl-ACP[acyl-carrier-protein] transferase (IPDCOATA), EC 2.3.1.180
   13-methyl-tetra-decanoyl-ACP + CoA ⇌ acyl carrier protein + fa3coa,Iso-C15:0 CoA Isopentadecanoyl-CoA  (cytosol)
   Genes: SQG_RS19895
   MetaNetX MNXR53362

8. 12-methyl-tridecanoyl-ACP[acyl-carrier-protein] transferase (ITDCOATA), EC 2.3.1.180
   12-methyl-tridecanoyl-ACP + CoA ⇌ acyl carrier protein + fa1coa,Iso-C14:0 CoA Isotetradecanoyl-CoA  (cytosol)
   Genes: SQG_RS19895
   MetaNetX MNXR53364

9. 3-methylbutanoyl-CoA[acyl-carrier-protein] transferase (IVCOATA), EC 2.3.1.180
   acyl carrier protein + Isovaleryl-CoA ⇌ 3-methylbutanoyl-ACP,isovaleryl-ACP + CoA  (cytosol)
   Genes: SQG_RS19895
   MetaNetX MNXR53358

10. hexadecanoyl-ACP[acyl-carrier-protein] transferase (PMTCOATA), EC 2.3.1.180
   CoA + Palmitoyl-ACP (n-C16:0ACP) ⇌ acyl carrier protein + Palmitoyl-CoA (n-C16:0CoA)  (cytosol)
   Genes: SQG_RS19895
   MetaNetX MNXR78083

11. stearyl-ACP[acyl-carrier-protein] transferase (STCOATA), EC 2.3.1.180
   CoA + Octadecanoyl-ACP (n-C18:0ACP) ⇌ acyl carrier protein + Stearoyl-CoA (n-C18:0CoA)  (cytosol)
   Genes: SQG_RS19895
   MetaNetX MNXR53368

12. tetradecanoyl-ACP[acyl-carrier-protein] transferase (TDCOATA), EC 2.3.1.180
   CoA + Myristoyl-ACP (n-C14:0ACP) ⇌ acyl carrier protein + Tetradecanoyl-CoA (n-C14:0CoA)  (cytosol)
   Genes: SQG_RS19895
   MetaNetX MNXR53366

13. myristoyl-1-acylglycerol-3-phosphate O-acyltransferase (ACOAAGPAT140), EC 2.3.1.51
   1-tetradecanoyl-sn-glycerol 3-phosphate + Tetradecanoyl-CoA (n-C14:0CoA) → CoA + 1,2-ditetradecanoyl-sn-glycerol 3-phosphate  (cytosol)
   Genes: SQG_RS19000
   MetaNetX MNXR94333

14. CDP-diacylglycerol synthetase (n-C14:0) (DASYN140), EC 2.7.7.41
   CTP + H+ + 1,2-ditetradecanoyl-sn-glycerol 3-phosphate → CDP-1,2-ditetradecanoylglycerol + Diphosphate  (cytosol)
   Genes: SQG_RS18245
   MetaNetX MNXR82152

15. Phosphatidylglycerol synthase (n-C14:0) (PGSA140), EC 2.7.8.5
   CDP-1,2-ditetradecanoylglycerol + Glycerol 3-phosphate → CMP + H+ + Phosphatidylglycerophosphate (ditetradecanoyl, n-C14:0)  (cytosol)
   Genes: SQG_RS06070
   MetaNetX MNXR69693

16. stearoyl-1-acylglycerol-3-phosphate O-acyltransferase (ACOAAGPAT180), EC 2.3.1.51
   1-octadecanoyl-sn-glycerol 3-phosphate + Stearoyl-CoA (n-C18:0CoA) → CoA + 1,2-dioctadecanoyl-sn-glycerol 3-phosphate  (cytosol)
   Genes: SQG_RS19000
   MetaNetX MNXR94334

17. CDP-diacylglycerol synthetase (n-C18:0) (DASYN180), EC 2.7.7.41
   CTP + H+ + 1,2-dioctadecanoyl-sn-glycerol 3-phosphate → CDP-1,2-dioctadecanoylglycerol + Diphosphate  (cytosol)
   Genes: SQG_RS18245
   MetaNetX MNXR82154

18. Phosphatidylglycerol synthase (n-C18:0) (PGSA180), EC 2.7.8.5
   CDP-1,2-dioctadecanoylglycerol + Glycerol 3-phosphate → CMP + H+ + Phosphatidylglycerophosphate (dioctadecanoyl, n-C18:0)  (cytosol)
   Genes: SQG_RS06070
   MetaNetX MNXR69698

19. phosphatidylglycerol phosphate phosphatase (n-C18:0) (PGPP180), EC 3.1.3.27
   H2O + Phosphatidylglycerophosphate (dioctadecanoyl, n-C18:0) → Phosphatidylglycerol (dioctadecanoyl, n-C18:0) + phosphate  (cytosol)
   MetaNetX MNXR69686

20. stearoyl-cardiolipin synthase (CLPNS180), EC 2.7.8.-
   2 Phosphatidylglycerol (dioctadecanoyl, n-C18:0) ⇌ cardiolipin (tetraoctadecanoyl, n-C18:0) + Glycerol  (cytosol)
   Genes: SQG_RS14285 or SQG_RS09510
   MetaNetX MNXR80555

21. myristoyl-cardiolipin synthase (CLPNS140), EC 2.7.8.-
   2 Phosphatidylglycerol (ditetradecanoyl, n-C14:0) ⇌ cardiolipin (tetratetradecanoyl, n-C14:0) + Glycerol  (cytosol)
   Genes: SQG_RS14285 or SQG_RS09510
   MetaNetX MNXR94338

22. palmitoyl-cardiolipin synthase (CLPNS160), EC 2.7.8.-
   2 Phosphatidylglycerol (dihexadecanoyl, n-C16:0) ⇌ cardiolipin (tetrahexadecanoyl, n-C16:0) + Glycerol  (cytosol)
   Genes: SQG_RS14285 or SQG_RS09510
   MetaNetX MNXR80553

23. anteisopentadecanoyl-cardiolipin synthase (CLPNSAI15), EC 2.7.8.-
   2 Phosphatidylglycerol (12-methyl-tetradecanoyl, anteiso-C15) ⇌ cardiolipin (12-methyl-tetradecanoyl, anteiso-C15) + Glycerol  (cytosol)
   Genes: SQG_RS09510 or SQG_RS14285
   MetaNetX MNXR80560

24. anteisoheptadecanoyl-cardiolipin synthase (CLPNSAI17), EC 2.7.8.-
   2 Phosphatidylglycerol (14-methyl-hexadecanoyl, anteiso-C17) ⇌ cardiolipin (14-methyl-hexadecanoyl, anteiso-C17) + Glycerol  (cytosol)
   Genes: SQG_RS09510 or SQG_RS14285
   MetaNetX MNXR80557

25. isotetradecanoyl-cardiolipin synthase (CLPNSI14), EC 2.7.8.-
   2 Phosphatidylglycerol (12-methyltridecanoyl, iso-C14) ⇌ cardiolipin (12-methyl-tridecanoyl, iso-C14) + Glycerol  (cytosol)
   Genes: SQG_RS09510 or SQG_RS14285
   MetaNetX MNXR80558

26. isopentadecanoyl-cardiolipin synthase (CLPNSI15), EC 2.7.8.-
   2 Phosphatidylglycerol (13-methyltetradecanoyl, iso-C15) ⇌ cardiolipin (13-methyl-tetradecanoyl, iso-C15) + Glycerol  (cytosol)
   Genes: SQG_RS14285 or SQG_RS09510
   MetaNetX MNXR80559

27. isohexadecanoyl-cardiolipin synthase (CLPNSI16), EC 2.7.8.-
   2 Phosphatidylglycerol (14-methylpentadecanoyl, iso-C16) ⇌ cardiolipin (14-methyl-pentadecanoyl, iso-C16) + Glycerol  (cytosol)
   Genes: SQG_RS14285 or SQG_RS09510
   MetaNetX MNXR80561

28. isoheptadecanoyl-cardiolipin synthase (CLPNSI17), EC 2.7.8.-
   2 Phosphatidylglycerol (15-methyl-hexadecanoyl, iso-C17) ⇌ cardiolipin (15-methyl-hexadecanoyl, iso-C17) + Glycerol  (cytosol)
   Genes: SQG_RS14285 or SQG_RS09510
   MetaNetX MNXR80556

29. Glycerol dehydrogenase (GLYCDx), EC 1.1.1.6
   Glycerol + NAD+ → glycerone + H+ + NADH  (cytosol)
   Genes: SQG_RS06045 or SQG_RS10755 or SQG_RS13090
   MetaNetX MNXR69172

30. Glycerol Kinase (GLYK), EC 2.7.1.30
   ATP + Glycerol → ADP + Glycerol 3-phosphate + H+  (cytosol)
   Genes: SQG_RS15785
   Rhea 21647; KEGG R00847; MetaNetX MNXR100348

31. glycerol-3-phosphate acyltransferase (C12:0) (G3PAT120), EC 2.3.1.15
   Dodecanoyl-ACP (n-C12:0ACP) + Glycerol 3-phosphate → 1-acyl-sn-glycerol 3-phosphate(2-) + acyl carrier protein  (cytosol)
   Genes: SQG_RS05910 and SQG_RS14440
   MetaNetX MNXR55513

32. 1-tetradecanoyl-sn-glycerol 3-phosphate O-acyltransferase (n-C12:0) (AGPAT120), EC 2.3.1.51
   1-acyl-sn-glycerol 3-phosphate(2-) + Dodecanoyl-ACP (n-C12:0ACP) → acyl carrier protein + 1,2-didodecanoyl-sn-glycerol 3-phosphate  (cytosol)
   Genes: SQG_RS19000
   MetaNetX MNXR68311

33. CDP-diacylglycerol synthetase (n-C12:0) (DASYN120), EC 2.7.7.41
   CTP + H+ + 1,2-didodecanoyl-sn-glycerol 3-phosphate → CDP-1,2-didodecanoylglycerol + Diphosphate  (cytosol)
   Genes: SQG_RS18245
   MetaNetX MNXR68647

34. Phosphatidylglycerol synthase (n-C12:0) (PGSA120), EC 2.7.8.5
   CDP-1,2-didodecanoylglycerol + Glycerol 3-phosphate → CMP + H+ + Phosphatidylglycerophosphate (didodecanoyl, n-C12:0)  (cytosol)
   Genes: SQG_RS06070
   MetaNetX MNXR69692

35. Lysophospholipase L1 (2-acylglycerophosphotidate, n-C12:0) (LPLIPAL1A120), EC 3.1.1.5
   1-acyl-sn-glycerol 3-phosphate(2-) + H2O → laurate + Glycerol 3-phosphate + H+  (cytosol)
   Genes: SQG_RS04550
   MetaNetX MNXR3269

36. glycerol-3-phosphate acyltransferase (C14:0) (G3PAT140), EC 2.3.1.15
   Glycerol 3-phosphate + Myristoyl-ACP (n-C14:0ACP) → 1-tetradecanoyl-sn-glycerol 3-phosphate + acyl carrier protein  (cytosol)
   Genes: SQG_RS14440 and SQG_RS05910
   MetaNetX MNXR69065

37. 1-tetradecanoyl-sn-glycerol 3-phosphate O-acyltransferase (n-C14:0) (AGPAT140), EC 2.3.1.51
   1-tetradecanoyl-sn-glycerol 3-phosphate + Myristoyl-ACP (n-C14:0ACP) → acyl carrier protein + 1,2-ditetradecanoyl-sn-glycerol 3-phosphate  (cytosol)
   Genes: SQG_RS19000
   MetaNetX MNXR81582

38. Lysophospholipase L1 (2-acylglycerophosphotidate, n-C14:0) (LPLIPAL1A140), EC 3.1.1.5
   1-tetradecanoyl-sn-glycerol 3-phosphate + H2O → Glycerol 3-phosphate + H+ + tetradecanoate (n-C14:0)  (cytosol)
   Genes: SQG_RS04550
   MetaNetX MNXR3270

39. glycerol-3-phosphate acyltransferase (C14:1) (G3PAT141), EC 2.3.1.15
   Glycerol 3-phosphate + cis-tetradec-7-enoyl-[acyl-carrier protein] (n-C14:1) → 1-tetradec-7-enoyl-sn-glycerol 3-phosphate + acyl carrier protein  (cytosol)
   Genes: SQG_RS14440 and SQG_RS05910
   MetaNetX MNXR69066

40. 1-tetradec-7-enoyl-sn-glycerol 3-phosphate O-acyltransferase (n-C14:1) (AGPAT141), EC 2.3.1.51
   1-tetradec-7-enoyl-sn-glycerol 3-phosphate + cis-tetradec-7-enoyl-[acyl-carrier protein] (n-C14:1) → acyl carrier protein + 1,2-ditetradec-7-enoyl-sn-glycerol 3-phosphate  (cytosol)
   Genes: SQG_RS19000
   MetaNetX MNXR68313

41. CDP-diacylglycerol synthetase (n-C14:1) (DASYN141), EC 2.7.7.41
   CTP + H+ + 1,2-ditetradec-7-enoyl-sn-glycerol 3-phosphate → CDP-1,2-ditetradec-7-enoylglycerol + Diphosphate  (cytosol)
   Genes: SQG_RS18245
   MetaNetX MNXR68649

42. Phosphatidylglycerol synthase (n-C14:1) (PGSA141), EC 2.7.8.5
   CDP-1,2-ditetradec-7-enoylglycerol + Glycerol 3-phosphate → CMP + H+ + Phosphatidylglycerophosphate (ditetradec-7-enoyl, n-C14:1)  (cytosol)
   Genes: SQG_RS06070
   MetaNetX MNXR69694

43. Lysophospholipase L1 (2-acylglycerophosphotidate, n-C14:1) (LPLIPAL1A141), EC 3.1.1.5
   1-tetradec-7-enoyl-sn-glycerol 3-phosphate + H2O → Glycerol 3-phosphate + H+ + tetradecenoate (n-C14:1)  (cytosol)
   Genes: SQG_RS04550
   MetaNetX MNXR69333

44. glycerol-3-phosphate acyltransferase (C16:0) (G3PAT160), EC 2.3.1.15
   Glycerol 3-phosphate + Palmitoyl-ACP (n-C16:0ACP) → 1-hexadecanoyl-sn-glycerol 3-phosphate + acyl carrier protein  (cytosol)
   Genes: SQG_RS05910 and SQG_RS14440
   MetaNetX MNXR69067

45. palmitoyl-1-acylglycerol-3-phosphate O-acyltransferase (ACOAAGPAT160), EC 2.3.1.51
   1-hexadecanoyl-sn-glycerol 3-phosphate + Palmitoyl-CoA (n-C16:0CoA) → CoA + 1,2-dihexadecanoyl-sn-glycerol 3-phosphate  (cytosol)
   Genes: SQG_RS19000
   MetaNetX MNXR94332

46. CDP-diacylglycerol synthetase (n-C16:0) (DASYN160), EC 2.7.7.41
   CTP + H+ + 1,2-dihexadecanoyl-sn-glycerol 3-phosphate → CDP-1,2-dihexadecanoylglycerol + Diphosphate  (cytosol)
   Genes: SQG_RS18245
   MetaNetX MNXR82153

47. Phosphatidylglycerol synthase (n-C16:0) (PGSA160), EC 2.7.8.5
   CDP-1,2-dihexadecanoylglycerol + Glycerol 3-phosphate → CMP + H+ + Phosphatidylglycerophosphate (dihexadecanoyl, n-C16:0)  (cytosol)
   Genes: SQG_RS06070
   MetaNetX MNXR69695

48. 1-hexadecanoyl-sn-glycerol 3-phosphate O-acyltransferase (n-C16:0) (AGPAT160), EC 2.3.1.51
   1-hexadecanoyl-sn-glycerol 3-phosphate + Palmitoyl-ACP (n-C16:0ACP) → acyl carrier protein + 1,2-dihexadecanoyl-sn-glycerol 3-phosphate  (cytosol)
   Genes: SQG_RS19000
   MetaNetX MNXR81583

49. Lysophospholipase L1 (2-acylglycerophosphotidate, n-C16:0) (LPLIPAL1A160), EC 3.1.1.5
   1-hexadecanoyl-sn-glycerol 3-phosphate + H2O → Glycerol 3-phosphate + H+ + Hexadecanoate (n-C16:0)  (cytosol)
   Genes: SQG_RS04550
   MetaNetX MNXR69334

50. glycerol-3-phosphate acyltransferase (C16:1) (G3PAT161), EC 2.3.1.15
   Glycerol 3-phosphate + cis-hexadec-9-enoyl-[acyl-carrier protein] (n-C16:1) → 1-hexadec-9-enoyl-sn-glycerol 3-phosphate + acyl carrier protein  (cytosol)
   Genes: SQG_RS05910 and SQG_RS14440
   MetaNetX MNXR82925

51. 1-hexadec-7-enoyl-sn-glycerol 3-phosphate O-acyltransferase (n-C16:1) (AGPAT161), EC 2.3.1.51
   1-hexadec-9-enoyl-sn-glycerol 3-phosphate + cis-hexadec-9-enoyl-[acyl-carrier protein] (n-C16:1) → acyl carrier protein + 1,2-dihexadec-9-enoyl-sn-glycerol 3-phosphate  (cytosol)
   Genes: SQG_RS19000
   MetaNetX MNXR81585

52. CDP-diacylglycerol synthetase (n-C16:1) (DASYN161), EC 2.7.7.41
   CTP + H+ + 1,2-dihexadec-9-enoyl-sn-glycerol 3-phosphate → CDP-1,2-dihexadec-9-enoylglycerol + Diphosphate  (cytosol)
   Genes: SQG_RS18245
   MetaNetX MNXR68652

53. Phosphatidylglycerol synthase (n-C16:1) (PGSA161), EC 2.7.8.5
   CDP-1,2-dihexadec-9-enoylglycerol + Glycerol 3-phosphate → CMP + H+ + Phosphatidylglycerophosphate (dihexadec-9-enoyl, n-C16:1)  (cytosol)
   Genes: SQG_RS06070
   MetaNetX MNXR69697

54. Lysophospholipase L1 (2-acylglycerophosphotidate, n-C16:1) (LPLIPAL1A161), EC 3.1.1.5
   1-hexadec-9-enoyl-sn-glycerol 3-phosphate + H2O → Glycerol 3-phosphate + H+ + Hexadecenoate (n-C16:1)  (cytosol)
   Genes: SQG_RS04550
   MetaNetX MNXR80380

55. glycerol-3-phosphate acyltransferase (C18:0) (G3PAT180), EC 2.3.1.15
   Glycerol 3-phosphate + Octadecanoyl-ACP (n-C18:0ACP) → 1-octadecanoyl-sn-glycerol 3-phosphate + acyl carrier protein  (cytosol)
   Genes: SQG_RS14440 and SQG_RS05910
   MetaNetX MNXR82926

56. 1-octadecanoyl-sn-glycerol 3-phosphate O-acyltransferase (n-C18:0) (AGPAT180), EC 2.3.1.51
   1-octadecanoyl-sn-glycerol 3-phosphate + Octadecanoyl-ACP (n-C18:0ACP) → acyl carrier protein + 1,2-dioctadecanoyl-sn-glycerol 3-phosphate  (cytosol)
   Genes: SQG_RS19000
   MetaNetX MNXR81586

57. Phosphatidate phosphatase (n-C18:0) (PAPA180), EC 3.1.3.4
   H2O + 1,2-dioctadecanoyl-sn-glycerol 3-phosphate → 1,2-Diacyl-sn-glycerol (dioctadecanoyl, n-C18:0) + phosphate  (cytosol)
   MetaNetX MNXR94236

58. diacylglycerol kinase (n-C18:0) (DAGK180), EC 2.7.1.107
   1,2-Diacyl-sn-glycerol (dioctadecanoyl, n-C18:0) + ATP → ADP + H+ + 1,2-dioctadecanoyl-sn-glycerol 3-phosphate  (cytosol)
   Genes: SQG_RS17850
   MetaNetX MNXR94183

59. Lysophospholipase L1 (2-acylglycerophosphotidate, n-C18:0) (LPLIPAL1A180), EC 3.1.1.5
   1-octadecanoyl-sn-glycerol 3-phosphate + H2O → Glycerol 3-phosphate + H+ + octadecanoate (n-C18:0)  (cytosol)
   Genes: SQG_RS04550
   MetaNetX MNXR69336

60. glycerol-3-phosphate acyltransferase (C18:1) (G3PAT181), EC 2.3.1.15
   Glycerol 3-phosphate + cis-octadec-11-enoyl-[acyl-carrier protein] (n-C18:1) → 1-octadec-11-enoyl-sn-glycerol 3-phosphate + acyl carrier protein  (cytosol)
   Genes: SQG_RS14440 and SQG_RS05910
   MetaNetX MNXR82928

61. 1-octadec-7-enoyl-sn-glycerol 3-phosphate O-acyltransferase (n-C18:1) (AGPAT181), EC 2.3.1.51
   1-octadec-11-enoyl-sn-glycerol 3-phosphate + cis-octadec-11-enoyl-[acyl-carrier protein] (n-C18:1) → acyl carrier protein + 1,2-dioctadec-11-enoyl-sn-glycerol 3-phosphate  (cytosol)
   Genes: SQG_RS19000
   MetaNetX MNXR81588

62. CDP-diacylglycerol synthetase (n-C18:1) (DASYN181), EC 2.7.7.41
   CTP + H+ + 1,2-dioctadec-11-enoyl-sn-glycerol 3-phosphate → CDP-1,2-dioctadec-11-enoylglycerol + Diphosphate  (cytosol)
   Genes: SQG_RS18245
   MetaNetX MNXR68654

63. Phosphatidylglycerol synthase (n-C18:1) (PGSA181), EC 2.7.8.5
   CDP-1,2-dioctadec-11-enoylglycerol + Glycerol 3-phosphate → CMP + H+ + Phosphatidylglycerophosphate (dioctadec-11-enoyl, n-C18:1)  (cytosol)
   Genes: SQG_RS06070
   MetaNetX MNXR69699

64. Lysophospholipase L1 (2-acylglycerophosphotidate, n-C18:1) (LPLIPAL1A181), EC 3.1.1.5
   1-octadec-11-enoyl-sn-glycerol 3-phosphate + H2O → Glycerol 3-phosphate + H+ + octadecenoate (n-C18:1)  (cytosol)
   Genes: SQG_RS04550
   MetaNetX MNXR69337

65. anteisopentadecanoyl-glycerol-3-phosphate O-acyltransferase (G3PATAI15), EC 2.3.1.15
   fa4coa,Anteiso-C15:0 CoA Anteisopentadecanoyl-CoA + Glycerol 3-phosphate + H+ → 1-anteisopentadecanoyl-sn-glycerol 3-phosphate (12-methyl-tetradecanoyl, anteiso-C15) + CoA  (cytosol)
   Genes: SQG_RS05910 and SQG_RS14440
   MetaNetX MNXR28666

66. anteisopentadecanoyl-1-acylglycerol-3-phosphate O-acyltransferase (ACOAAGPATAI15), EC 2.3.1.51
   1-anteisopentadecanoyl-sn-glycerol 3-phosphate (12-methyl-tetradecanoyl, anteiso-C15) + fa4coa,Anteiso-C15:0 CoA Anteisopentadecanoyl-CoA → CoA + H+ + 1,2-dianteisopentadecanoyl-sn-glycerol 3-phosphate (12-methyl-tetradecanoyl, anteiso-C15)  (cytosol)
   Genes: SQG_RS19000
   MetaNetX MNXR28675

67. anteisopentadecanoyl-phosphatidate cytidylyltransferase (DASYNAI15), EC 2.7.7.41
   CTP + H+ + 1,2-dianteisopentadecanoyl-sn-glycerol 3-phosphate (12-methyl-tetradecanoyl, anteiso-C15) → CDP-1,2-dianteisopentadecanoylglycerol (12-methyl-tetradecanoyl, anteiso-C15) + Diphosphate  (cytosol)
   Genes: SQG_RS18245
   MetaNetX MNXR80505

68. anteisopentadecanoyl-CDPdiacylglycerolsn-glycerol-3-phosphate 3-phosphatidyltransferase (PGSAAI15), EC 2.7.8.5
   CDP-1,2-dianteisopentadecanoylglycerol (12-methyl-tetradecanoyl, anteiso-C15) + Glycerol 3-phosphate → CMP + H+ + Phosphatidylglycerophosphate (12-methyl-tetradecanoyl, anteiso-C15)  (cytosol)
   Genes: SQG_RS06070
   MetaNetX MNXR28720

69. anteisoheptadecanoyl-glycerol-3-phosphate O-acyltransferase (G3PATAI17), EC 2.3.1.15
   fa12coa,Anteiso-C17:0 CoA Anteisoheptadecanoyl-CoA + Glycerol 3-phosphate → 1-anteisoheptadecanoyl-sn-glycerol 3-phosphate (14-methyl-hexadecanoyl, anteiso-C17) + CoA  (cytosol)
   Genes: SQG_RS14440 and SQG_RS05910
   MetaNetX MNXR28663

70. anteisoheptadecanoyl-1-acylglycerol-3-phosphate O-acyltransferase (ACOAAGPATAI17), EC 2.3.1.51
   1-anteisoheptadecanoyl-sn-glycerol 3-phosphate (14-methyl-hexadecanoyl, anteiso-C17) + fa12coa,Anteiso-C17:0 CoA Anteisoheptadecanoyl-CoA → CoA + 1,2-dianteisoheptadecanoyl-sn-glycerol 3-phosphate (14-methyl-hexadecanoyl, anteiso-C17)  (cytosol)
   Genes: SQG_RS19000
   MetaNetX MNXR28671

71. anteisoheptadecanoyl-phosphatidate cytidylyltransferase (DASYNAI17), EC 2.7.7.41
   CTP + H+ + 1,2-dianteisoheptadecanoyl-sn-glycerol 3-phosphate (14-methyl-hexadecanoyl, anteiso-C17) → CDP-1,2-dianteisoheptadecanoylglycerol (14-methyl-hexadecanoyl, anteiso-C17) + Diphosphate  (cytosol)
   Genes: SQG_RS18245
   MetaNetX MNXR80502

72. anteisoheptadecanoyl-CDPdiacylglycerolsn-glycerol-3-phosphate 3-phosphatidyltransferase (PGSAAI17), EC 2.7.8.5
   CDP-1,2-dianteisoheptadecanoylglycerol (14-methyl-hexadecanoyl, anteiso-C17) + Glycerol 3-phosphate → CMP + H+ + Phosphatidylglycerophosphate (14-methyl-hexadecanoyl, anteiso-C17)  (cytosol)
   Genes: SQG_RS06070
   MetaNetX MNXR28717

73. anteisoheptadecanoyl-Phosphatidylglycerophosphate phosphohydrolase (PGPPAI17), EC 3.1.3.27
   H2O + Phosphatidylglycerophosphate (14-methyl-hexadecanoyl, anteiso-C17) → Phosphatidylglycerol (14-methyl-hexadecanoyl, anteiso-C17) + phosphate  (cytosol)
   MetaNetX MNXR28723

74. anteisoheptadecanoyl-CDPdiacylglycerol-serine O-phosphatidyltransferase (PSSAAI17), EC 2.7.8.8
   CDP-1,2-dianteisoheptadecanoylglycerol (14-methyl-hexadecanoyl, anteiso-C17) + L-serine → CMP + H+ + Phosphatidylserine (14-methyl-hexadecanoyl, anteiso-C17)  (cytosol)
   MetaNetX MNXR28684

75. anteisoheptadecanoyl-phosphatidylserine decarboxylase (PSDAI17), EC 4.1.1.65
   H+ + Phosphatidylserine (14-methyl-hexadecanoyl, anteiso-C17) → CO2 + Phosphatidylethanolamine (14-methyl-hexadecanoyl, anteiso-C17)  (cytosol)
   MetaNetX MNXR28690

76. anteisoheptadecanoyl-phosphatidic acid phosphatase (PAAI17P), EC 3.1.3.4
   H2O + 1,2-dianteisoheptadecanoyl-sn-glycerol 3-phosphate (14-methyl-hexadecanoyl, anteiso-C17) → 1,2-Dianteisoheptadecanoyl-sn-glycerol + phosphate  (cytosol)
   MetaNetX MNXR28696

77. anteisoheptadecanoyl-UDP-glucosyltransferase (monoglucosyl) (AIHDUDPMG)
   1,2-Dianteisoheptadecanoyl-sn-glycerol + UDPglucose ⇌ H+ + Monoglucosyl-1,2 dianteisoheptadecanoylglycerol + UDP  (cytosol)
   MetaNetX MNXR80529

78. anteisoheptadecanoyl-UDP-glucosyltransferase (diglucosyl) (AIHDUPDG)
   Monoglucosyl-1,2 dianteisoheptadecanoylglycerol + UDPglucose ⇌ Diglucosyl-1,2 dianteisoheptadecanoylglycerol + H+ + UDP  (cytosol)
   MetaNetX MNXR80520

79. anteisoheptadecanoyl-Diacylglycerol kinase (IAHDGK), EC 2.7.1.107
   1,2-Dianteisoheptadecanoyl-sn-glycerol + ATP → ADP + H+ + 1,2-dianteisoheptadecanoyl-sn-glycerol 3-phosphate (14-methyl-hexadecanoyl, anteiso-C17)  (cytosol)
   Genes: SQG_RS17850
   MetaNetX MNXR28711